One subsystem of Published model iNJ661, a genome-scale metabolic model of Mycobacterium tuberculosis H37Rv: 29 reactions and 28 genes.
The model file names no subsystems; reactions are grouped by the subsystem or pathway that their identifiers have in BiGG, VMH, KEGG or MetaCyc, so a group may be only a fragment of its pathway.

1. D-alanine-D-alanine ligase (reversible), EC 6.3.2.4
   2 D-Alanine + ATP ⇌ ADP + D-Alanyl-D-alanine + H+ + Phosphate  (cytosol)
   Genes: ddlA

2. UDP-N-acetylmuramoyl-L-alanyl-D-glutamyl-meso-2,6-diaminopimeloyl-D-alanyl-D-alanine synthetase, EC 6.3.2.10
   D-Alanyl-D-alanine + ATP + UDP-N-acetylmuramoyl-L-alanyl-D-gamma-glutamyl-meso-2,6-diaminopimelate → ADP + H+ + Phosphate + UDP-N-acetylmuramoyl-L-alanyl-D-glutamyl-meso-2,6-diaminopimeloyl-D-alanyl-D-alanine  (cytosol)
   Genes: murF

3. phospho-N-acetylmuramoyl-pentapeptide-transferase (meso-2,6-diaminopimelate), EC 2.7.8.13
   Undecaprenyl phosphate + UDP-N-acetylmuramoyl-L-alanyl-D-glutamyl-meso-2,6-diaminopimeloyl-D-alanyl-D-alanine → Undecaprenyl-diphospho-N-acetylmuramoyl-L-alanyl-D-glutamyl-meso-2,6-diaminopimeloyl-D-alanyl-D-alanine + UMP  (cytosol)
   Genes: murX

4. UDP-N-acetylglucosamine-N-acetylmuramyl-(pentapeptide)pyrophosphoryl-undecaprenol N-acetylglucosamine transferase, EC 2.4.1.227
   UDP-N-acetyl-D-glucosamine + Undecaprenyl-diphospho-N-acetylmuramoyl-L-alanyl-D-glutamyl-meso-2,6-diaminopimeloyl-D-alanyl-D-alanine → H+ + Undecaprenyl-diphospho-N-acetylmuramoyl-(N-acetylglucosamine)-L-ala-D-glu-meso-2,6-diaminopimeloyl-D-ala-D-ala + UDP  (cytosol)
   Genes: murG

5. fatty-acid-CoA thioesterase (tetradecanoate), EC 3.1.2.2
   H2O + Tetradecanoyl-CoA (n-C14:0CoA) → CoA + H+ + tetradecanoate (n-C14:0)  (cytosol)
   Genes: tesB1

6. fatty-acid-CoA thioesterase (hexadecanoate), EC 3.1.2.2, 3.1.2.22
   H2O + Palmitoyl-CoA (n-C16:0CoA) → CoA + H+ + Hexadecanoate (n-C16:0)  (cytosol)
   Genes: tesB1

7. acyl-[acyl-carrier-protein] synthetase  (n-C16:0), EC 6.2.1.20
   acyl carrier protein + ATP + Hexadecanoate (n-C16:0) → AMP + Palmitoyl-ACP (n-C16:0ACP) + Diphosphate  (cytosol)

8. fatty-acid-CoA thioesterase (octadecanoate), EC 3.1.2.2
   H2O + Stearoyl-CoA (n-C18:0CoA) → CoA + H+ + octadecanoate (n-C18:0)  (cytosol)
   Genes: tesB1

9. glucosamine-1-phosphate N-acetyltransferase, EC 2.3.1.157, 2.3.1.4
   Acetyl-CoA + D-Glucosamine 1-phosphate → N-Acetyl-D-glucosamine 1-phosphate + CoA + H+  (cytosol)
   Genes: glmU

10. UDP-N-acetylglucosamine diphosphorylase, EC 2.7.7.23
   N-Acetyl-D-glucosamine 1-phosphate + H+ + UTP → Diphosphate + UDP-N-acetyl-D-glucosamine  (cytosol)
   Genes: glmU

11. UDP-N-acetylglucosamine:undecaprenylphosphate N-acetylglucosamine -1-phosphate transferase
   UDP-N-acetyl-D-glucosamine + Undecaprenyl phosphate → UMP + Undecaprenyl diphospho N-acetyl-glucosamine  (cytosol)
   Genes: rfe

12. UDP-N-acetylglucosamine 1-carboxyvinyltransferase, EC 2.5.1.7
   Phosphoenolpyruvate + UDP-N-acetyl-D-glucosamine → Phosphate + UDP-N-acetyl-3-O-(1-carboxyvinyl)-D-glucosamine  (cytosol)
   Genes: murA

13. UDP-N-acetylenolpyruvoylglucosamine reductase, EC 1.3.1.98
   H+ + NADPH + UDP-N-acetyl-3-O-(1-carboxyvinyl)-D-glucosamine → NADP+ + UDP-N-acetylmuramate  (cytosol)
   Genes: murB

14. UDP-N-acetylmuramoyl-L-alanine synthetase, EC 6.3.2.8
   L-Alanine + ATP + UDP-N-acetylmuramate → ADP + H+ + Phosphate + UDP-N-acetylmuramoyl-L-alanine  (cytosol)
   Genes: murC

15. UDP-N-acetylmuramoyl-L-alanyl-D-glutamate synthetase, EC 6.3.2.9
   ATP + D-Glutamate + UDP-N-acetylmuramoyl-L-alanine → ADP + H+ + Phosphate + UDP-N-acetylmuramoyl-L-alanyl-D-glutamate  (cytosol)
   Genes: murD

16. UDP-N-acetylmuramoyl-L-alanyl-D-glutamyl-meso-2,6-diaminopimelate synthetase, EC 6.3.2.13
   meso-2,6-Diaminoheptanedioate + ATP + UDP-N-acetylmuramoyl-L-alanyl-D-glutamate → ADP + H+ + Phosphate + UDP-N-acetylmuramoyl-L-alanyl-D-gamma-glutamyl-meso-2,6-diaminopimelate  (cytosol)
   Genes: murE

17. glucose-1-phosphate thymidylyltransferase, EC 2.7.7.24
   dTTP + D-Glucose 1-phosphate + H+ → dTDPglucose + Diphosphate  (cytosol)
   Genes: rmlA

18. dTDPglucose 4,6-dehydratase, EC 4.2.1.46
   dTDPglucose → dTDP-4-dehydro-6-deoxy-D-glucose + H2O  (cytosol)
   Genes: Rv3784 or Rv3468c or rmlB

19. dTDP-4-dehydrorhamnose 3,5-epimerase, EC 5.1.3.13
   dTDP-4-dehydro-6-deoxy-D-glucose → dTDP-4-dehydro-6-deoxy-L-mannose  (cytosol)
   Genes: rmlC

20. dTDP-4-dehydrorhamnose reductase, EC 1.1.1.133
   dTDP-4-dehydro-6-deoxy-L-mannose + H+ + NADPH → dTDP-L-rhamnose + NADP+  (cytosol)
   Genes: rmlD

21. UTP-glucose-1-phosphate uridylyltransferase (irreversible), EC 2.7.7.64, 2.7.7.9
   D-Glucose 1-phosphate + H+ + UTP → Diphosphate + UDPglucose  (cytosol)
   Genes: galU

22. UDPglucose 6-dehydrogenase, EC 1.1.1.22
   H2O + 2 NAD+ + UDPglucose → 3 H+ + 2 NADH + UDP-D-glucuronate  (cytosol)
   Genes: udgA

23. glutamate racemase, EC 5.1.1.3
   D-Glutamate ⇌ L-Glutamate  (cytosol)
   Genes: murI

24. mannose-1-phosphate guanylyltransferase (GDP), EC 2.7.7.22
   GDP + H+ + D-Mannose 1-phosphate → GDP-D-mannose + Phosphate  (cytosol)
   Genes: manB

25. GDP-D-mannose dehydratase, EC 4.2.1.47
   GDP-D-mannose → GDP-4-dehydro-6-deoxy-D-mannose + H2O  (cytosol)
   Genes: gca or gmdA

26. myo-inositol 1-phosphatase, EC 3.1.3.25
   H2O + 1D-myo-Inositol 1-phosphate → myo-Inositol + Phosphate  (cytosol)
   Genes: suhB or impA

27. phosphoglucosamine mutase, EC 5.4.2.10
   D-Glucosamine 1-phosphate ⇌ D-Glucosamine 6-phosphate  (cytosol)

28. undecaprenyl-diphosphatase
   H2O + Undecaprenyl diphosphate → H+ + Phosphate + Undecaprenyl phosphate  (cytosol)
   Genes: Rv2136c

29. UDPgalactopyranose mutase, EC 5.4.99.9
   UDPgalactose → UDP-D-galacto-1,4-furanose  (cytosol)
   Genes: glf

Subsystem: Cell Envelope Biosynthesis